adenosylcobalamin salvage from cobalamin in an organism or community that the file does not name
Subsystem of bin_010 (David-Lee86/min-com-choc), a genome-scale metabolic model of an organism or community that the file does not name. It holds 5 reactions.

- cob(II)alamin + a → cob(II)alamin-[corrinoid adenosyltranferase] in the cytosol. RXN-19340, no gene assigned.
- 2 cob(II)alamin-[corrinoid adenosyltranferase] + a [reduced flavoprotein] → 2 cob(I)alamin-[corrinoid adenosyltranferase] + an [oxidized flavoprotein] + 2 H+ in the cytosol. RXN-19334, no gene assigned.
- cob(I)alamin-[corrinoid adenosyltranferase] + ATP → adenosylcob(III)alamin-[corrinoid adenosyltranferase] + triphosphate in the cytosol. ATP:cob(I)alamin Co-beta-adenosyltransferase, no gene assigned.
- adenosylcob(III)alamin-[corrinoid adenosyltranferase] → adenosylcobalamin + a in the cytosol. RXN-19366, no gene assigned.
- 2 cob(I)alamin + an [oxidized flavoprotein] + 2 H+ → 2 cob(II)alamin + a [reduced flavoprotein] in the cytosol. RXN-19341, no gene assigned.